iSG676_ce (TrinhLab/ctherm-gem): Glycine and Serine Metabolism
Organism: an organism or community that the file does not name
4 reactions and 5 genes.
The model file names no subsystems; reactions are grouped by the subsystem or pathway that their identifiers have in BiGG, VMH, KEGG or MetaCyc, so a group may be only a fragment of its pathway.

reaction | equation | compartment | EC | gene rule | PMID
GHMT2r: Glycine hydroxymethyltransferase, reversible | L-Serine + 5,6,7,8-Tetrahydrofolate <-> Glycine + H2O + 5,10-Methylenetetrahydrofolate | cytosol | 2.1.2.1 | CLO1313_RS05865 | -
GLYAT: Glycine C-acetyltransferase | Acetyl-CoA + Glycine <-> L-2-Amino-3-oxobutanoate + CoA | cytosol | 2.3.1.29, 2.3.1.37 | bioF | -
HSDxi: Homoserine dehydrogenase  NADH   irreversible | L-Aspartate 4-semialdehyde + H+ + NADH -> L-Homoserine + NAD+ | cytosol | 1.1.1.3 | CLO1313_RS09815 or CLO1313_RS04475 | -
GLYCK2: Glycerate kinase | ATP + (R)-Glycerate -> D-Glycerate 2-phosphate + ADP + H+ | cytosol | 2.7.1.165, 2.7.1.31 | CLO1313_RS11965 | -

Genes: bioF, CLO1313_RS05865, CLO1313_RS09815, CLO1313_RS04475, CLO1313_RS11965